STARCH AND SUCROSE METABOLISM in an organism or community that the file does not name
Subsystem of reduced_model_S39 (LewisLabUCSD/iCHO3K), a genome-scale metabolic model of an organism or community that the file does not name. It holds 5 reactions and 4 genes.

1. Maltodextrin glucosidase (maltotriose), lysosome (MLTG1ly), EC 3.2.1.20
   h2o + maltotriose c18h32o16 -> d-glucose + maltose c12h22o11  (lysosome)
   Genes: Gaa

2. alpha-glucosidase, lysosomal (MALTly), EC 3.2.1.20
   h2o + maltose c12h22o11 -> 2 d-glucose  (lysosome)
   Genes: Gaa

3. Alpha-Amylase (RE0926E), EC 3.2.1.20, 3.2.1.74
   h2o + maltopentaose -> d-glucose + maltotetraose  (extracellular space)
   Genes: LOC100766318 or LOC100767001

4. Alpha-Amylase (RE0915E)
   h2o + maltotetraose -> maltotriose c18h32o16 + d-glucose  (extracellular space)
   Genes: LOC100766318 or LOC100767001

5. UDPglucose 6-dehydrogenase (UDPGD), EC 1.1.1.22
   h2o + 2 NAD+ + udpglucose -> 3 H+ + 2 NADH + udp-d-glucuronate  (cytosol)
   Genes: LOC100767827

Genes: Gaa, LOC100766318, LOC100767001, LOC100767827